A KEGG organism pathway
Organism: Aureibaculum algae (Prokaryotes > Bacteria > Bacteroidota > Aureibaculum) (part 3 of 7)
Projected from a reference pathway through KEGG orthologs, so not all of it need apply to this organism.

## Reaction sequence 36
Step 2: L-Glutamyl 5-phosphate <=> L-Glutamate 5-semialdehyde. L-Glutamate 5-semialdehyde + Orthophosphate + NADP+ <=> L-Glutamyl 5-phosphate + NADPH + H+ (R03313, EC 1.2.1.41). Catalysed by glutamate-5-semialdehyde dehydrogenase: FF125_10000, FF125_17855.
Step 3: L-Glutamate 5-semialdehyde <=> (S)-1-Pyrroline-5-carboxylate. L-Glutamate 5-semialdehyde <=> (S)-1-Pyrroline-5-carboxylate + H2O (R03314). Non-enzymatic.
Step 4: (S)-1-Pyrroline-5-carboxylate <=> L-Proline. Reaction R01251 (FF125_09990, proC), as in step 3 of reaction sequence 33.

## Reaction sequence 37
Step 1: Phosphatidate <=> CDP-diacylglycerol. CTP + Phosphatidate <=> Diphosphate + CDP-diacylglycerol (R01799, EC 2.7.7.41). Catalysed by phosphatidate cytidylyltransferase: FF125_05915.
Step 2: CDP-diacylglycerol <=> Phosphatidylserine. CDP-diacylglycerol + L-Serine <=> CMP + Phosphatidylserine (R01800, EC 2.7.8.8). Catalysed by CDP-diacylglycerol---serine O-phosphatidyltransferase: FF125_12805.
Step 3: Phosphatidylserine <=> Phosphatidylethanolamine. Phosphatidylserine <=> Phosphatidylethanolamine + CO2 (R02055, EC 4.1.1.65). Catalysed by phosphatidylserine decarboxylase: FF125_05910.

## Reaction sequence 38 (genes listed for only part of it)
Step 1: D-Glucose 1-phosphate <=> UDP-glucose. Reaction R00289. No gene is listed for this step.
Step 2: UDP-glucose <=> Amylose. Reaction R00292. No gene is listed for this step.
Step 3: From the substrate of step 1: D-Glucose 1-phosphate <=> ADP-glucose. ATP + D-Glucose 1-phosphate <=> Diphosphate + ADP-glucose (R00948, EC 2.7.7.27). Catalysed by glucose-1-phosphate adenylyltransferase: FF125_20880.
Step 4: ADP-glucose <=> Amylose. ADP-glucose + Amylose <=> ADP + Amylose (R02421, EC 2.4.1.21). Catalysed by starch synthase: FF125_20885, FF125_21110.
Step 5: Amylose <=> Starch (R02110, EC 2.4.1.18). Catalysed by 1,4-alpha-glucan branching enzyme: glgB (FF125_20875).

## Reaction sequence 39
Step 1: D-Fructose 6-phosphate <=> D-Mannose 6-phosphate. D-Mannose 6-phosphate <=> D-Fructose 6-phosphate (R00772, EC 5.3.1.8). Catalysed by mannose-6-phosphate isomerase: FF125_14080.
Step 2: D-Mannose 6-phosphate <=> D-Mannose 1-phosphate (R01818, EC 5.4.2.8). Catalysed by phosphomannomutase: glmM (FF125_13825).
Step 3: D-Mannose 1-phosphate <=> GDP-mannose. GTP + D-Mannose 1-phosphate <=> Diphosphate + GDP-mannose (R00885, EC 2.7.7.13). Catalysed by mannose-1-phosphate guanylyltransferase: FF125_15935.

## Reaction sequence 40 (genes listed for only part of it)
Step 1: Putrescine <=> N-Acetylputrescine. Reaction R01156. No gene is listed for this step.
Step 2: N-Acetylputrescine <=> N4-Acetylaminobutanal. N-Acetylputrescine + H2O + Oxygen <=> N4-Acetylaminobutanal + Ammonia + Hydrogen peroxide (R04025, EC 1.4.3.4). Catalysed by monoamine oxidase: FF125_08280.
Step 3: N4-Acetylaminobutanal <=> 4-Acetamidobutanoate. N4-Acetylaminobutanal + NAD+ + H2O <=> 4-Acetamidobutanoate + NADH + H+ (R05050, EC 1.2.1.3). Catalysed by aldehyde dehydrogenase (NAD+): FF125_13620.
Step 4: 4-Acetamidobutanoate <=> 4-Aminobutanoate. Reaction R01987. No gene is listed for this step.

## Reaction sequence 41
Step 1: Acetyl-CoA <=> Acetyl phosphate. Acetyl-CoA + Orthophosphate <=> CoA + Acetyl phosphate (R00230, EC 2.3.1.8). Catalysed by phosphate acetyltransferase: FF125_12250.
Step 2: Acetyl phosphate <=> Acetate. ATP + Acetate <=> ADP + Acetyl phosphate (R00315, EC 2.7.2.1). Catalysed by acetate kinase: FF125_12255.

## Reaction sequence 42
Step 1: (S)-Malate <=> Pyruvate + CO2. (S)-Malate + NADP+ <=> Pyruvate + CO2 + NADPH + H+ (R00216, EC 1.1.1.40). Catalysed by malate dehydrogenase (oxaloacetate-decarboxylating)(NADP+): FF125_03425.
Step 2: Pyruvate <=> Phosphoenolpyruvate. ATP + Pyruvate + Orthophosphate <=> AMP + Phosphoenolpyruvate + Diphosphate (R00206, EC 2.7.9.1). Catalysed by pyruvate, orthophosphate dikinase: FF125_16820.

## Reaction sequence 43
Step 1: GDP-mannose <=> GDP-4-dehydro-6-deoxy-D-mannose. GDP-mannose <=> GDP-4-dehydro-6-deoxy-D-mannose + H2O (R00888, EC 4.2.1.47). Catalysed by GDPmannose 4,6-dehydratase: gmd (FF125_12040).
Step 2: GDP-4-dehydro-6-deoxy-D-mannose <=> GDP-L-fucose. GDP-L-fucose + NADP+ <=> GDP-4-dehydro-6-deoxy-D-mannose + NADPH + H+ (R05692, EC 1.1.1.271). Catalysed by GDP-L-fucose synthase: FF125_12035.

## Reaction sequence 44
Step 1: UDP-glucose <=> UDP-glucuronate. UDP-glucose + H2O + 2 NAD+ <=> UDP-glucuronate + 2 NADH + 2 H+ (R00286, EC 1.1.1.22). Catalysed by UDPglucose 6-dehydrogenase: FF125_00675.
Step 2: UDP-glucuronate <=> UDP-D-galacturonate (R01385, EC 5.1.3.6). Catalysed by UDP-glucuronate 4-epimerase: FF125_10305.

## Reaction sequence 45
Step 1: L-Fucose <=> L-Fucose 1-phosphate. ATP + L-Fucose <=> ADP + L-Fucose 1-phosphate (R03161, EC 2.7.1.52). Catalysed by fucokinase / fucose-1-phosphate guanylyltransferase: fkp (FF125_11410).
Step 2: L-Fucose 1-phosphate <=> GDP-L-fucose. GTP + L-Fucose 1-phosphate <=> Diphosphate + GDP-L-fucose (R01951, EC 2.7.7.30). Catalysed by fucokinase / fucose-1-phosphate guanylyltransferase: fkp.

## Reaction sequence 46 (genes listed for only part of it)
Step 1: Palmitoyl-CoA <=> trans-Hexadec-2-enoyl-CoA. Palmitoyl-CoA + FAD <=> trans-Hexadec-2-enoyl-CoA + FADH2 (R01279, EC 1.3.8.7). Catalysed by acyl-CoA dehydrogenase: FF125_11165.
Step 2: trans-Hexadec-2-enoyl-CoA <=> (S)-3-Hydroxyhexadecanoyl-CoA. Reaction R04738. No gene is listed for this step.
Step 3: (S)-3-Hydroxyhexadecanoyl-CoA <=> 3-Oxopalmitoyl-CoA. (S)-3-Hydroxyhexadecanoyl-CoA + NAD+ <=> 3-Oxopalmitoyl-CoA + NADH + H+ (R04737, EC 1.1.1.35). Catalysed by 3-hydroxyacyl-CoA dehydrogenase: FF125_09045; 3-hydroxyacyl-CoA dehydrogenase: FF125_05340.
Step 4: 3-Oxopalmitoyl-CoA <=> Tetradecanoyl-CoA + Acetyl-CoA. Tetradecanoyl-CoA + Acetyl-CoA <=> CoA + 3-Oxopalmitoyl-CoA (R03991, EC 2.3.1.16). Catalysed by acetyl-CoA acyltransferase: FF125_05335.
Step 5: Tetradecanoyl-CoA <=> trans-Tetradec-2-enoyl-CoA. Tetradecanoyl-CoA + FAD <=> trans-Tetradec-2-enoyl-CoA + FADH2 (R03990, EC 1.3.8.7). Catalysed by acyl-CoA dehydrogenase: FF125_11165.
Step 6: trans-Tetradec-2-enoyl-CoA <=> (S)-3-Hydroxytetradecanoyl-CoA. Reaction R04740. No gene is listed for this step.
Step 7: (S)-3-Hydroxytetradecanoyl-CoA <=> 3-Oxotetradecanoyl-CoA. (S)-3-Hydroxytetradecanoyl-CoA + NAD+ <=> 3-Oxotetradecanoyl-CoA + NADH (R04739, EC 1.1.1.35). Catalysed by 3-hydroxyacyl-CoA dehydrogenase: FF125_09045; 3-hydroxyacyl-CoA dehydrogenase: FF125_05340.
Step 8: 3-Oxotetradecanoyl-CoA <=> Lauroyl-CoA + Acetyl-CoA. Lauroyl-CoA + Acetyl-CoA <=> CoA + 3-Oxotetradecanoyl-CoA (R03858, EC 2.3.1.16). Catalysed by acetyl-CoA acyltransferase: FF125_05335.
Step 9: Lauroyl-CoA <=> 2-trans-Dodecenoyl-CoA. Lauroyl-CoA + FAD <=> 2-trans-Dodecenoyl-CoA + FADH2 (R03857, EC 1.3.8.7). Catalysed by acyl-CoA dehydrogenase: FF125_11165.
Step 10: 2-trans-Dodecenoyl-CoA <=> (S)-3-Hydroxydodecanoyl-CoA. Reaction R04170. No gene is listed for this step.
Step 11: (S)-3-Hydroxydodecanoyl-CoA <=> 3-Oxododecanoyl-CoA. (S)-3-Hydroxydodecanoyl-CoA + NAD+ <=> 3-Oxododecanoyl-CoA + NADH + H+ (R04741, EC 1.1.1.35). Catalysed by 3-hydroxyacyl-CoA dehydrogenase: FF125_09045; 3-hydroxyacyl-CoA dehydrogenase: FF125_05340.
Step 12: 3-Oxododecanoyl-CoA <=> Decanoyl-CoA + Acetyl-CoA. Decanoyl-CoA + Acetyl-CoA <=> CoA + 3-Oxododecanoyl-CoA (R04742, EC 2.3.1.16). Catalysed by acetyl-CoA acyltransferase: FF125_05335.
Step 13: Decanoyl-CoA <=> trans-Dec-2-enoyl-CoA. Decanoyl-CoA + FAD <=> trans-Dec-2-enoyl-CoA + FADH2 (R04754, EC 1.3.8.7). Catalysed by acyl-CoA dehydrogenase: FF125_11165.
Step 14: trans-Dec-2-enoyl-CoA <=> (S)-Hydroxydecanoyl-CoA. Reaction R04744. No gene is listed for this step.
Step 15: (S)-Hydroxydecanoyl-CoA <=> 3-Oxodecanoyl-CoA. (S)-Hydroxydecanoyl-CoA + NAD+ <=> 3-Oxodecanoyl-CoA + NADH + H+ (R04743, EC 1.1.1.35). Catalysed by 3-hydroxyacyl-CoA dehydrogenase: FF125_09045; 3-hydroxyacyl-CoA dehydrogenase: FF125_05340.
Step 16: 3-Oxodecanoyl-CoA <=> Octanoyl-CoA + Acetyl-CoA. Octanoyl-CoA + Acetyl-CoA <=> CoA + 3-Oxodecanoyl-CoA (R03778, EC 2.3.1.16). Catalysed by acetyl-CoA acyltransferase: FF125_05335.
Step 17: Octanoyl-CoA <=> trans-Oct-2-enoyl-CoA. Octanoyl-CoA + FAD <=> trans-Oct-2-enoyl-CoA + FADH2 (R03777, EC 1.3.8.7). Catalysed by acyl-CoA dehydrogenase: FF125_11165.
Step 18: trans-Oct-2-enoyl-CoA <=> (S)-3-Hydroxyoctanoyl-CoA. Reaction R04746. No gene is listed for this step.
Step 19: (S)-3-Hydroxyoctanoyl-CoA <=> 3-Oxooctanoyl-CoA. (S)-3-Hydroxyoctanoyl-CoA + NAD+ <=> 3-Oxooctanoyl-CoA + NADH + H+ (R04745, EC 1.1.1.35). Catalysed by 3-hydroxyacyl-CoA dehydrogenase: FF125_09045; 3-hydroxyacyl-CoA dehydrogenase: FF125_05340.
Step 20: 3-Oxooctanoyl-CoA <=> Hexanoyl-CoA + Acetyl-CoA. Hexanoyl-CoA + Acetyl-CoA <=> CoA + 3-Oxooctanoyl-CoA (R04747, EC 2.3.1.16). Catalysed by acetyl-CoA acyltransferase: FF125_05335.
Step 21: Hexanoyl-CoA <=> trans-Hex-2-enoyl-CoA. Hexanoyl-CoA + FAD <=> trans-Hex-2-enoyl-CoA + FADH2 (R04751, EC 1.3.8.7). Catalysed by acyl-CoA dehydrogenase: FF125_11165.
Step 22: trans-Hex-2-enoyl-CoA <=> (S)-Hydroxyhexanoyl-CoA. Reaction R04749. No gene is listed for this step.
Step 23: (S)-Hydroxyhexanoyl-CoA <=> 3-Oxohexanoyl-CoA. (S)-Hydroxyhexanoyl-CoA + NAD+ <=> 3-Oxohexanoyl-CoA + NADH + H+ (R04748, EC 1.1.1.35). Catalysed by 3-hydroxyacyl-CoA dehydrogenase: FF125_09045; 3-hydroxyacyl-CoA dehydrogenase: FF125_05340.
Step 24: 3-Oxohexanoyl-CoA <=> Butanoyl-CoA + Acetyl-CoA. Acetyl-CoA + Butanoyl-CoA <=> CoA + 3-Oxohexanoyl-CoA (R01177, EC 2.3.1.16, 2.3.1.9). Catalysed by acetyl-CoA C-acetyltransferase: FF125_12310; acetyl-CoA acyltransferase: FF125_05335.
Step 25: Butanoyl-CoA <=> Crotonoyl-CoA. Butanoyl-CoA + FAD <=> FADH2 + Crotonoyl-CoA (R01175, EC 1.3.8.7). Catalysed by acyl-CoA dehydrogenase: FF125_11165.
Step 26: Crotonoyl-CoA <=> (S)-3-Hydroxybutanoyl-CoA. (S)-3-Hydroxybutanoyl-CoA <=> Crotonoyl-CoA + H2O (R03026, EC 4.2.1.150). Catalysed by short-chain-enoyl-CoA hydratase: FF125_18310, FF125_20105.
Step 27: (S)-3-Hydroxybutanoyl-CoA <=> Acetoacetyl-CoA. (S)-3-Hydroxybutanoyl-CoA + NAD+ <=> Acetoacetyl-CoA + NADH + H+ (R01975, EC 1.1.1.35). Catalysed by 3-hydroxyacyl-CoA dehydrogenase: FF125_09045; 3-hydroxyacyl-CoA dehydrogenase: FF125_05340.
Step 28: Acetoacetyl-CoA <=> Acetyl-CoA. 2 Acetyl-CoA <=> CoA + Acetoacetyl-CoA (R00238, EC 2.3.1.16, 2.3.1.9). Catalysed by acetyl-CoA C-acetyltransferase: FF125_12310; acetyl-CoA acyltransferase: FF125_05335.

## Reaction sequence 47 (genes listed for only part of it)
Step 1: GTP <=> Formamidopyrimidine nucleoside triphosphate. GTP + H2O <=> Formamidopyrimidine nucleoside triphosphate (R00428, EC 3.5.4.16). Catalysed by GTP cyclohydrolase IA: folE (FF125_13870), folE (FF125_14185).
Step 2: Formamidopyrimidine nucleoside triphosphate <=> 2,5-Diaminopyrimidine nucleoside triphosphate. Formamidopyrimidine nucleoside triphosphate + H2O <=> 2,5-Diaminopyrimidine nucleoside triphosphate + Formate (R05046, EC 3.5.4.16). Catalysed by GTP cyclohydrolase IA: folE.
Step 3: 2,5-Diaminopyrimidine nucleoside triphosphate <=> 2,5-Diamino-6-(5'-triphosphoryl-3',4'-trihydroxy-2'-oxopentyl)-amino-4-oxopyrimidine (R05048, EC 3.5.4.16). Catalysed by GTP cyclohydrolase IA: folE.
Step 4: 2,5-Diamino-6-(5'-triphosphoryl-3',4'-trihydroxy-2'-oxopentyl)-amino-4-oxopyrimidine <=> 7,8-Dihydroneopterin 3'-triphosphate. 7,8-Dihydroneopterin 3'-triphosphate + H2O <=> 2,5-Diamino-6-(5'-triphosphoryl-3',4'-trihydroxy-2'-oxopentyl)-amino-4-oxopyrimidine (R04639, EC 3.5.4.16). Catalysed by GTP cyclohydrolase IA: folE.
Step 5: 7,8-Dihydroneopterin 3'-triphosphate <=> Dihydroneopterin phosphate. Reaction R04638. No gene is listed for this step.
Step 6: Dihydroneopterin phosphate <=> 7,8-Dihydroneopterin. Reaction R04621. No gene is listed for this step.
* Alternative to steps 5-6: 7,8-Dihydroneopterin 3'-triphosphate <=> 7,8-Dihydroneopterin. 7,8-Dihydroneopterin 3'-triphosphate + 3 H2O <=> 7,8-Dihydroneopterin + 3 Orthophosphate (R04620, EC 3.1.3.1). Catalysed by alkaline phosphatase: FF125_02760, FF125_02975, FF125_04895; alkaline phosphatase D: FF125_15655.
Step 7: 7,8-Dihydroneopterin <=> 6-(Hydroxymethyl)-7,8-dihydropterin. 7,8-Dihydroneopterin <=> Glycolaldehyde + 6-(Hydroxymethyl)-7,8-dihydropterin (R03504, EC 4.1.2.25). Catalysed by 7,8-dihydroneopterin aldolase/epimerase/oxygenase: folB (FF125_01780).
Step 8: 6-(Hydroxymethyl)-7,8-dihydropterin <=> 6-Hydroxymethyl-7,8-dihydropterin diphosphate. Reaction R03503. No gene is listed for this step.
Step 9: From the product of step 7: 6-(Hydroxymethyl)-7,8-dihydropterin <=> Dihydropteroate. 6-(Hydroxymethyl)-7,8-dihydropterin + 4-Aminobenzoate <=> Dihydropteroate + H2O (R03066, EC 2.5.1.15). Catalysed by dihydropteroate synthase: folP (FF125_17275).
Step 10: From the product of step 8: 6-Hydroxymethyl-7,8-dihydropterin diphosphate <=> Dihydropteroate. 6-Hydroxymethyl-7,8-dihydropterin diphosphate + 4-Aminobenzoate <=> Diphosphate + Dihydropteroate (R03067, EC 2.5.1.15). Catalysed by dihydropteroate synthase: folP.
Step 11: Dihydropteroate <=> Dihydrofolate. ATP + Dihydropteroate + L-Glutamate <=> ADP + Orthophosphate + Dihydrofolate (R02237, EC 6.3.2.12, 6.3.2.17). Catalysed by dihydrofolate synthase / folylpolyglutamate synthase: FF125_15315.
Step 12: Dihydrofolate <=> Tetrahydrofolate. Tetrahydrofolate + NAD+ <=> Dihydrofolate + NADH + H+ (R00936, EC 1.5.1.3). Catalysed by dihydrofolate reductase: FF125_03260. Alternatively: Tetrahydrofolate + NADP+ <=> Dihydrofolate + NADPH + H+ (R00939, EC 1.5.1.3). Catalysed by dihydrofolate reductase: FF125_03260.

## Reaction sequence 48 (genes listed for only part of it)
Step 1: UDP-N-acetyl-alpha-D-glucosamine <=> UDP-3-O-(3-hydroxytetradecanoyl)-N-acetylglucosamine. (3R)-3-Hydroxytetradecanoyl-[acyl-carrier protein] + UDP-N-acetyl-alpha-D-glucosamine <=> Acyl-carrier protein + UDP-3-O-(3-hydroxytetradecanoyl)-N-acetylglucosamine (R04567, EC 2.3.1.129). Catalysed by UDP-N-acetylglucosamine acyltransferase: lpxA (FF125_12485).
Step 2: UDP-3-O-(3-hydroxytetradecanoyl)-N-acetylglucosamine <=> UDP-3-O-(3-hydroxytetradecanoyl)-D-glucosamine. UDP-3-O-(3-hydroxytetradecanoyl)-N-acetylglucosamine + H2O <=> UDP-3-O-(3-hydroxytetradecanoyl)-D-glucosamine + Acetate (R04587, EC 3.5.1.108). Catalysed by UDP-3-O-[3-hydroxymyristoyl] N-acetylglucosamine deacetylase / 3-hydroxyacyl-[acyl-carrier-protein] dehydratase: FF125_12490.
Step 3: UDP-3-O-(3-hydroxytetradecanoyl)-D-glucosamine <=> UDP-2,3-bis(3-hydroxytetradecanoyl)glucosamine. UDP-3-O-(3-hydroxytetradecanoyl)-D-glucosamine + (3R)-3-Hydroxytetradecanoyl-[acyl-carrier protein] <=> UDP-2,3-bis(3-hydroxytetradecanoyl)glucosamine + Acyl-carrier protein (R04550, EC 2.3.1.191). Catalysed by UDP-3-O-[3-hydroxymyristoyl] glucosamine N-acyltransferase: lpxD (FF125_10710), FF125_12470, lpxD (FF125_12495).
Step 4: UDP-2,3-bis(3-hydroxytetradecanoyl)glucosamine <=> Lipid X. UDP-2,3-bis(3-hydroxytetradecanoyl)glucosamine + H2O <=> UMP + Lipid X (R04549, EC 3.6.1.54). Catalysed by UDP-2,3-diacylglucosamine hydrolase: FF125_21295.
Step 5: UDP-2,3-bis(3-hydroxytetradecanoyl)glucosamine + Lipid X <=> Lipid A disaccharide. UDP-2,3-bis(3-hydroxytetradecanoyl)glucosamine + Lipid X <=> UDP + Lipid A disaccharide (R04606, EC 2.4.1.182). Catalysed by lipid-A-disaccharide synthase: FF125_21205.
Step 6: Lipid A disaccharide <=> 2,3,2'3'-Tetrakis(3-hydroxytetradecanoyl)-D-glucosaminyl-1,6-beta-D-glucosamine 1,4'-bisphosphate. ATP + Lipid A disaccharide <=> ADP + 2,3,2'3'-Tetrakis(3-hydroxytetradecanoyl)-D-glucosaminyl-1,6-beta-D-glucosamine 1,4'-bisphosphate (R04657, EC 2.7.1.130). Catalysed by tetraacyldisaccharide 4'-kinase: lpxK (FF125_06145).
Step 7: 2,3,2'3'-Tetrakis(3-hydroxytetradecanoyl)-D-glucosaminyl-1,6-beta-D-glucosamine 1,4'-bisphosphate <=> 3-Deoxy-D-manno-octulosonyl-lipid IV(A). 2,3,2'3'-Tetrakis(3-hydroxytetradecanoyl)-D-glucosaminyl-1,6-beta-D-glucosamine 1,4'-bisphosphate + CMP-3-deoxy-D-manno-octulosonate <=> 3-Deoxy-D-manno-octulosonyl-lipid IV(A) + CMP (R04658, EC 2.4.99.12). Catalysed by 3-deoxy-D-manno-octulosonic-acid transferase: FF125_00685.
Step 8: 3-Deoxy-D-manno-octulosonyl-lipid IV(A) <=> KDO2-lipid IVA. 3-Deoxy-D-manno-octulosonyl-lipid IV(A) + CMP-3-deoxy-D-manno-octulosonate <=> KDO2-lipid IVA + CMP (R05074, EC 2.4.99.13). Catalysed by 3-deoxy-D-manno-octulosonic-acid transferase: FF125_00685.
Step 9: KDO2-lipid IVA <=> Lauroyl-KDO2-lipid IV(A). Dodecanoyl-[acyl-carrier protein] + KDO2-lipid IVA <=> Lauroyl-KDO2-lipid IV(A) + Acyl-carrier protein (R05146, EC 2.3.1.241). Catalysed by Kdo2-lipid IVA lauroyltransferase/acyltransferase: FF125_13815.
Step 10: Lauroyl-KDO2-lipid IV(A) <=> KDO2-lipid A. Reaction R05075. No gene is listed for this step.

## Reaction sequence 49 (genes listed for only part of it)
Step 1: L-Aspartate <=> 4-Phospho-L-aspartate. Reaction R00480 (FF125_01800, FF125_01815, thrA), as in step 1 of reaction sequence 8.
Step 2: 4-Phospho-L-aspartate <=> L-Aspartate 4-semialdehyde. Reaction R02291 (FF125_04775), as in step 2 of reaction sequence 8.
Step 3: L-Aspartate 4-semialdehyde <=> (2S,4S)-4-Hydroxy-2,3,4,5-tetrahydrodipicolinate. Reaction R10147 (FF125_15570), as in step 3 of reaction sequence 8.
Step 4: (2S,4S)-4-Hydroxy-2,3,4,5-tetrahydrodipicolinate <=> 2,3,4,5-Tetrahydrodipicolinate. Reaction R04198 (dapB), as in step 4 of reaction sequence 8. Alternatively: Reaction R04199 (dapB), as in step 4 of reaction sequence 8.
Step 5: 2,3,4,5-Tetrahydrodipicolinate <=> N-Succinyl-2-L-amino-6-oxoheptanedioate. Succinyl-CoA + 2,3,4,5-Tetrahydrodipicolinate + H2O <=> CoA + N-Succinyl-2-L-amino-6-oxoheptanedioate (R04365, EC 2.3.1.117). Catalysed by 2,3,4,5-tetrahydropyridine-2,6-dicarboxylate N-succinyltransferase: FF125_06415.
Step 6: N-Succinyl-2-L-amino-6-oxoheptanedioate <=> N-Succinyl-LL-2,6-diaminoheptanedioate. N-Succinyl-LL-2,6-diaminoheptanedioate + 2-Oxoglutarate <=> N-Succinyl-2-L-amino-6-oxoheptanedioate + L-Glutamate (R04475, EC 2.6.1.17). Catalysed by acetylornithine/N-succinyldiaminopimelate aminotransferase: FF125_12915, FF125_17860.
Step 7: N-Succinyl-LL-2,6-diaminoheptanedioate <=> LL-2,6-Diaminoheptanedioate. Reaction R02734. No gene is listed for this step.
Step 8: LL-2,6-Diaminoheptanedioate <=> meso-2,6-Diaminoheptanedioate. Reaction R02735 (FF125_07240), as in step 6 of reaction sequence 8.
Step 9: meso-2,6-Diaminoheptanedioate <=> L-Lysine. Reaction R00451 (lysA), as in step 7 of reaction sequence 8.

## Reaction sequence 50 (genes listed for only part of it)
Step 1: GTP <=> 2,5-Diamino-6-(5-phospho-D-ribosylamino)pyrimidin-4(3H)-one. GTP + 4 H2O <=> Formate + 2,5-Diamino-6-(5-phospho-D-ribosylamino)pyrimidin-4(3H)-one + 2 Orthophosphate (R00425, EC 3.5.4.25). Catalysed by GTP cyclohydrolase II: ribA (FF125_09145); 3,4-dihydroxy 2-butanone 4-phosphate synthase / GTP cyclohydrolase II: ribB (FF125_06140).
Step 2: 2,5-Diamino-6-(5-phospho-D-ribosylamino)pyrimidin-4(3H)-one <=> 5-Amino-6-(5'-phosphoribosylamino)uracil. 2,5-Diamino-6-(5-phospho-D-ribosylamino)pyrimidin-4(3H)-one + H2O <=> 5-Amino-6-(5'-phosphoribosylamino)uracil + Ammonia (R03459, EC 3.5.4.26). Catalysed by diaminohydroxyphosphoribosylaminopyrimidine deaminase / 5-amino-6-(5-phosphoribosylamino)uracil reductase: ribD (FF125_07190).
Step 3: 5-Amino-6-(5'-phosphoribosylamino)uracil <=> 5-Amino-6-(5'-phospho-D-ribitylamino)uracil. 5-Amino-6-(5'-phospho-D-ribitylamino)uracil + NADP+ <=> 5-Amino-6-(5'-phosphoribosylamino)uracil + NADPH + H+ (R03458, EC 1.1.1.193). Catalysed by diaminohydroxyphosphoribosylaminopyrimidine deaminase / 5-amino-6-(5-phosphoribosylamino)uracil reductase: ribD.
Step 4: 5-Amino-6-(5'-phospho-D-ribitylamino)uracil <=> 5-Amino-6-(1-D-ribitylamino)uracil. Reaction R07280. No gene is listed for this step.
Step 5: New starting compound: D-Ribulose 5-phosphate <=> L-3,4-Dihydroxybutan-2-one 4-phosphate. D-Ribulose 5-phosphate <=> L-3,4-Dihydroxybutan-2-one 4-phosphate + Formate (R07281, EC 4.1.99.12). Catalysed by 3,4-dihydroxy 2-butanone 4-phosphate synthase / GTP cyclohydrolase II: ribB.
Step 6: 5-Amino-6-(1-D-ribitylamino)uracil + L-3,4-Dihydroxybutan-2-one 4-phosphate <=> 6,7-Dimethyl-8-(D-ribityl)lumazine. 5-Amino-6-(1-D-ribitylamino)uracil + L-3,4-Dihydroxybutan-2-one 4-phosphate <=> 6,7-Dimethyl-8-(D-ribityl)lumazine + 2 H2O + Orthophosphate (R04457, EC 2.5.1.78). Catalysed by 6,7-dimethyl-8-ribityllumazine synthase: FF125_07535.
Step 7: 6,7-Dimethyl-8-(D-ribityl)lumazine <=> Riboflavin. 2 6,7-Dimethyl-8-(D-ribityl)lumazine <=> Riboflavin + 5-Amino-6-(1-D-ribitylamino)uracil (R00066, EC 2.5.1.9). Catalysed by riboflavin synthase: FF125_01420.
Step 8: Riboflavin <=> FMN. ATP + Riboflavin <=> ADP + FMN (R00549, EC 2.7.1.26). Catalysed by riboflavin kinase / FMN adenylyltransferase: FF125_17680.
Step 9: FMN <=> FAD. ATP + FMN <=> Diphosphate + FAD (R00161, EC 2.7.7.2). Catalysed by riboflavin kinase / FMN adenylyltransferase: FF125_17680.

## Reaction sequence 51 (genes listed for only part of it)
Step 1: beta-D-Glucose 6-phosphate <=> D-Glucono-1,5-lactone 6-phosphate. Reaction R02736 or R10907. No gene is listed for this step.
Step 2: D-Glucono-1,5-lactone 6-phosphate <=> 6-Phospho-D-gluconate. D-Glucono-1,5-lactone 6-phosphate + H2O <=> 6-Phospho-D-gluconate (R02035, EC 3.1.1.31). Catalysed by 6-phosphogluconolactonase: FF125_07310, FF125_18885.
Step 3: 6-Phospho-D-gluconate <=> D-Ribulose 5-phosphate. Reaction R01528 or R10221. No gene is listed for this step.
Step 4: D-Ribulose 5-phosphate <=> D-Xylulose 5-phosphate. Reaction R01529 (FF125_20415), as in step 4 of reaction sequence 18.
Step 5: From the product of step 3: D-Ribulose 5-phosphate <=> D-Ribose 5-phosphate. Reaction R01056 (rpiB), as in step 5 of reaction sequence 18.
Step 6: D-Ribose 5-phosphate + D-Xylulose 5-phosphate <=> Sedoheptulose 7-phosphate + D-Glyceraldehyde 3-phosphate. Reaction R01641 (FF125_03895), as in step 3 of reaction sequence 18.
Step 7: Sedoheptulose 7-phosphate + D-Glyceraldehyde 3-phosphate <=> D-Erythrose 4-phosphate + D-Fructose 6-phosphate. Reaction R08575 (fsa), as in step 2 of reaction sequence 18.
Step 8: D-Erythrose 4-phosphate + D-Xylulose 5-phosphate <=> D-Fructose 6-phosphate + D-Glyceraldehyde 3-phosphate. Reaction R01067 (FF125_03895), as in step 1 of reaction sequence 18.
Step 9: D-Fructose 6-phosphate <=> alpha-D-Glucose 6-phosphate. Reaction R13199 (FF125_21040), as in step 2 of reaction sequence 7.
Step 10: alpha-D-Glucose 6-phosphate <=> beta-D-Glucose 6-phosphate (R02739, EC 5.3.1.9). Catalysed by glucose-6-phosphate isomerase: FF125_21040.

## Reaction sequence 52 (genes listed for only part of it)
Step 1: Chorismate <=> Isochorismate (R01717, EC 5.4.4.2). Catalysed by isochorismate synthase: FF125_07385.
Step 2: Isochorismate <=> 2-Succinyl-5-enolpyruvyl-6-hydroxy-3-cyclohexene-1-carboxylate. Isochorismate + 2-Oxoglutarate <=> 2-Succinyl-5-enolpyruvyl-6-hydroxy-3-cyclohexene-1-carboxylate + CO2 (R08165, EC 2.2.1.9). Catalysed by 2-succinyl-5-enolpyruvyl-6-hydroxy-3-cyclohexene-1-carboxylate synthase: menD (FF125_05580).
Step 3: 2-Succinyl-5-enolpyruvyl-6-hydroxy-3-cyclohexene-1-carboxylate <=> (1R,6R)-6-Hydroxy-2-succinylcyclohexa-2,4-diene-1-carboxylate. Reaction R08166. No gene is listed for this step.
Step 4: (1R,6R)-6-Hydroxy-2-succinylcyclohexa-2,4-diene-1-carboxylate <=> 2-Succinylbenzoate. 2-Succinylbenzoate + H2O <=> (1R,6R)-6-Hydroxy-2-succinylcyclohexa-2,4-diene-1-carboxylate (R04031, EC 4.2.1.113). Catalysed by o-succinylbenzoate synthase: FF125_13940.
Step 5: 2-Succinylbenzoate <=> 2-Succinylbenzoyl-CoA. ATP + 2-Succinylbenzoate + CoA <=> AMP + Diphosphate + 2-Succinylbenzoyl-CoA (R04030, EC 6.2.1.26). Catalysed by o-succinylbenzoate---CoA ligase: FF125_13930.
Step 6: 2-Succinylbenzoyl-CoA <=> 1,4-Dihydroxy-2-naphthoyl-CoA. 2-Succinylbenzoyl-CoA <=> 1,4-Dihydroxy-2-naphthoyl-CoA + H2O (R07263, EC 4.1.3.36). Catalysed by naphthoate synthase: FF125_05590.
Step 7: 1,4-Dihydroxy-2-naphthoyl-CoA <=> 1,4-Dihydroxy-2-naphthoate. 1,4-Dihydroxy-2-naphthoyl-CoA + H2O <=> 1,4-Dihydroxy-2-naphthoate + CoA (R07262, EC 3.1.2.28). Catalysed by 1,4-dihydroxy-2-naphthoyl-CoA hydrolase: FF125_07375.
Step 8: 1,4-Dihydroxy-2-naphthoate + all-trans-Polyprenyl diphosphate <=> Demethylmenaquinol. all-trans-Polyprenyl diphosphate + 1,4-Dihydroxy-2-naphthoate <=> Demethylmenaquinol + Diphosphate + CO2 (R10757, EC 2.5.1.74). Catalysed by 1,4-dihydroxy-2-naphthoate polyprenyltransferase: FF125_13965.
Step 9: Demethylmenaquinol <=> Menaquinol. Demethylmenaquinol + S-Adenosyl-L-methionine <=> Menaquinol + S-Adenosyl-L-homocysteine (R09736, EC 2.1.1.163). Catalysed by demethylmenaquinone methyltransferase / 2-methoxy-6-polyprenyl-1,4-benzoquinol methylase: ubiE (FF125_20465).

## Reaction sequence 53 (genes listed for only part of it)
Step 1: Malonyl-[acyl-carrier protein] <=> Malonyl-[acp] methyl ester. Reaction R09543. No gene is listed for this step.
Step 2: Malonyl-[acp] methyl ester <=> 3-Ketoglutaryl-[acp] methyl ester. Malonyl-[acp] methyl ester + Malonyl-[acyl-carrier protein] <=> 3-Ketoglutaryl-[acp] methyl ester + CO2 + Acyl-carrier protein (R10115, EC 2.3.1.179, 2.3.1.41). Catalysed by 3-oxoacyl-[acyl-carrier-protein] synthase I: FF125_04640, FF125_14505, FF125_14650; 3-oxoacyl-[acyl-carrier-protein] synthase II: fabF, FF125_14490.
Step 3: 3-Ketoglutaryl-[acp] methyl ester <=> 3-Hydroxyglutaryl-[acp] methyl ester. 3-Ketoglutaryl-[acp] methyl ester + NADPH + H+ <=> 3-Hydroxyglutaryl-[acp] methyl ester + NADP+ (R10116, EC 1.1.1.100). Catalysed by 3-oxoacyl-[acyl-carrier protein] reductase: FF125_02465, FF125_02915, fabG, FF125_14720, FF125_14830.
Step 4: 3-Hydroxyglutaryl-[acp] methyl ester <=> Enoylglutaryl-[acp] methyl ester. 3-Hydroxyglutaryl-[acp] methyl ester <=> Enoylglutaryl-[acp] methyl ester + H2O (R10117, EC 4.2.1.59). Catalysed by 3-hydroxyacyl-[acyl-carrier-protein] dehydratase: FF125_04635, FF125_14465.
Step 5: Enoylglutaryl-[acp] methyl ester <=> Glutaryl-[acp] methyl ester. Enoylglutaryl-[acp] methyl ester + NADPH + H+ <=> Glutaryl-[acp] methyl ester + NADP+ (R10118, EC 1.3.1.10). Catalysed by enoyl-[acyl-carrier protein] reductase I: FF125_15525.
Step 6: Glutaryl-[acp] methyl ester <=> 3-Ketopimeloyl-[acp] methyl ester. Glutaryl-[acp] methyl ester + Malonyl-[acyl-carrier protein] <=> 3-Ketopimeloyl-[acp] methyl ester + CO2 + Acyl-carrier protein (R10119, EC 2.3.1.179, 2.3.1.41). Catalysed by 3-oxoacyl-[acyl-carrier-protein] synthase I: FF125_04640, FF125_14505, FF125_14650; 3-oxoacyl-[acyl-carrier-protein] synthase II: fabF, FF125_14490.
Step 7: 3-Ketopimeloyl-[acp] methyl ester <=> 3-Hydroxypimeloyl-[acp] methyl ester. 3-Ketopimeloyl-[acp] methyl ester + NADPH + H+ <=> 3-Hydroxypimeloyl-[acp] methyl ester + NADP+ (R10120, EC 1.1.1.100). Catalysed by 3-oxoacyl-[acyl-carrier protein] reductase: FF125_02465, FF125_02915, fabG, FF125_14720, FF125_14830.
Step 8: 3-Hydroxypimeloyl-[acp] methyl ester <=> Enoylpimeloyl-[acp] methyl ester. 3-Hydroxypimeloyl-[acp] methyl ester <=> Enoylpimeloyl-[acp] methyl ester + H2O (R10121, EC 4.2.1.59). Catalysed by 3-hydroxyacyl-[acyl-carrier-protein] dehydratase: FF125_04635, FF125_14465.
Step 9: Enoylpimeloyl-[acp] methyl ester <=> Pimeloyl-[acyl-carrier protein] methyl ester. Enoylpimeloyl-[acp] methyl ester + NADPH + H+ <=> Pimeloyl-[acyl-carrier protein] methyl ester + NADP+ (R10122, EC 1.3.1.10). Catalysed by enoyl-[acyl-carrier protein] reductase I: FF125_15525.
Step 10: Pimeloyl-[acyl-carrier protein] methyl ester <=> Pimeloyl-[acyl-carrier protein]. Reaction R09725. No gene is listed for this step.

## Reaction sequence 54 (genes listed for only part of it)
Step 1: L-Leucine <=> 4-Methyl-2-oxopentanoate. L-Leucine + 2-Oxoglutarate <=> 4-Methyl-2-oxopentanoate + L-Glutamate (R01090, EC 2.6.1.42). Catalysed by branched-chain amino acid aminotransferase: FF125_04805, FF125_09885, FF125_15760.
Step 2: 4-Methyl-2-oxopentanoate + Enzyme N6-(lipoyl)lysine => [Dihydrolipoyllysine-residue (2-methylpropanoyl)transferase] S-(3-methylbutanoyl)dihydrolipoyllysine. 4-Methyl-2-oxopentanoate + Thiamin diphosphate <=> 3-Methyl-1-hydroxybutyl-ThPP + CO2 (R07601, EC 1.2.4.4). Catalysed by 2-oxoisovalerate dehydrogenase E1 component: FF125_11440. Then: 3-Methyl-1-hydroxybutyl-ThPP + Enzyme N6-(lipoyl)lysine <=> [Dihydrolipoyllysine-residue (2-methylpropanoyl)transferase] S-(3-methylbutanoyl)dihydrolipoyllysine + Thiamin diphosphate (R07602, EC 1.2.4.4). Catalysed by 2-oxoisovalerate dehydrogenase E1 component: FF125_11440.
Step 3: [Dihydrolipoyllysine-residue (2-methylpropanoyl)transferase] S-(3-methylbutanoyl)dihydrolipoyllysine <=> 3-Methylbutanoyl-CoA + Enzyme N6-(dihydrolipoyl)lysine. Reaction R04097. No gene is listed for this step.
Step 4: Enzyme N6-(dihydrolipoyl)lysine <=> Enzyme N6-(lipoyl)lysine. Reaction R07618 (lpdA), as in step 6 of reaction sequence 2.
Step 5: From the product of step 3: 3-Methylbutanoyl-CoA <=> 3-Methylcrotonyl-CoA. 3-Methylbutanoyl-CoA + FAD <=> 3-Methylcrotonyl-CoA + FADH2 (R04095, EC 1.3.8.7). Catalysed by acyl-CoA dehydrogenase: FF125_11165.
Step 6: 3-Methylcrotonyl-CoA <=> 3-Methylglutaconyl-CoA. ATP + 3-Methylcrotonyl-CoA + HCO3- <=> ADP + Orthophosphate + 3-Methylglutaconyl-CoA (R04138, EC 6.4.1.4). Catalysed by 3-methylcrotonyl-CoA carboxylase beta subunit: FF125_10515.
Step 7: 3-Methylglutaconyl-CoA <=> (S)-3-Hydroxy-3-methylglutaryl-CoA. Reaction R02085. No gene is listed for this step.
Step 8: (S)-3-Hydroxy-3-methylglutaryl-CoA <=> Acetoacetate. (S)-3-Hydroxy-3-methylglutaryl-CoA <=> Acetyl-CoA + Acetoacetate (R01360, EC 4.1.3.4). Catalysed by hydroxymethylglutaryl-CoA lyase: FF125_05250.

## Reaction sequence 55 (genes listed for only part of it)
Step 1: L-Aspartate <=> 4-Phospho-L-aspartate. Reaction R00480 (FF125_01800, FF125_01815, thrA), as in step 1 of reaction sequence 8.
Step 2: 4-Phospho-L-aspartate <=> L-Aspartate 4-semialdehyde. Reaction R02291 (FF125_04775), as in step 2 of reaction sequence 8.
Step 3: L-Aspartate 4-semialdehyde <=> L-Homoserine. Reaction R01773 (thrA), as in step 3 of reaction sequence 12. Alternatively: Reaction R01775 (thrA), as in step 3 of reaction sequence 12.
Step 4: L-Homoserine <=> O-Succinyl-L-homoserine. Reaction R01777. No gene is listed for this step.
Step 5: O-Succinyl-L-homoserine <=> L-Cystathionine. Reaction R03260. No gene is listed for this step.
Step 6: From the product of step 3: L-Homoserine <=> O-Phospho-L-homoserine. Reaction R01771 (FF125_12670), as in step 4 of reaction sequence 12.
Step 7: O-Phospho-L-homoserine <=> L-Cystathionine. Reaction R13363. No gene is listed for this step.
Step 8: L-Cystathionine <=> L-Homocysteine. L-Cystathionine + H2O <=> L-Homocysteine + Ammonia + Pyruvate (R01286, EC 4.4.1.13). Catalysed by cysteine-S-conjugate beta-lyase: FF125_00445, FF125_13315.
Step 9: L-Homocysteine <=> L-Methionine. 5-Methyltetrahydrofolate + L-Homocysteine <=> Tetrahydrofolate + L-Methionine (R00946, EC 2.1.1.13). Catalysed by 5-methyltetrahydrofolate--homocysteine methyltransferase: metH (FF125_19115), FF125_19125.

## Reaction sequence 56
Step 1: L-Glutamyl-tRNA(Glu) <=> (S)-4-Amino-5-oxopentanoate. Reaction R04109 (hemA), as in step 2 of reaction sequence 5.

This pathway is Metabolic pathways - Aureibaculum algae.
KEGG pathway fbe01100
